SRR9275195.asm1 (Gibbons-Lab/2021_microbiome_course_data): Folate biosynthesis
Organism: an organism or community that the file does not name
5 reactions and 3 genes.
The model file names no subsystems; reactions are grouped by the subsystem or pathway that their identifiers have in BiGG, VMH, KEGG or MetaCyc, so a group may be only a fragment of its pathway.

1. Dihydrofolate:NAD+ oxidoreductase (DHFOR), EC 1.5.1.3
   Folate + H+ + Nicotinamide adenine dinucleotide - reduced => 7,8-Dihydrofolate + Nicotinamide adenine dinucleotide  (cytosol)
   Genes: k141_29_13
   KEGG R02235; MetaNetX MNXR97399

2. Dihydroneopterin aldolase (DHNPA_1)
   Dihydroneopterin => 2 Amino 4 hydroxy 6 hydroxymethyl 7 8 dihydropteridine + Glycolaldehyde  (cytosol)
   Genes: k141_4_10
   MetaNetX MNXR138235

3. Dihydropteroate synthase (DHPS)
   2 Amino 4 hydroxy 6 hydroxymethyl 7 8 dihydropteridine + 4-Aminobenzoate => Dihydropteroate + H2O  (cytosol)
   Genes: k141_4_9
   MetaNetX MNXR142732

4. 5,6,7,8-Tetrahydrofolate:NAD+ oxidoreductase (THFOR1), EC 1.5.1.3
   Folate + 2 H+ + 2 Nicotinamide adenine dinucleotide - reduced => 2 Nicotinamide adenine dinucleotide + 5,6,7,8-Tetrahydrofolate  (cytosol)
   Genes: k141_29_13
   KEGG R00937; MetaNetX MNXR104809

5. 5,6,7,8-Tetrahydrofolate:NADP+ oxidoreductase (THFOR2), EC 1.5.1.3
   Folate + 2 H+ + 2 Nicotinamide adenine dinucleotide phosphate - reduced => 2 Nicotinamide adenine dinucleotide phosphate + 5,6,7,8-Tetrahydrofolate  (cytosol)
   Genes: k141_29_13
   KEGG R00940; MetaNetX MNXR104810

Genes: k141_29_13, k141_4_10, k141_4_9